One subsystem of RECON4_modified (SysBioChalmers/EnzymeConstrained_humanModels), a genome-scale metabolic model of an organism or community that the file does not name: 580 reactions and 72 genes (part 2 of 4).

159. Transport of Dodecanedioyl Carnitine into Cytosol
   Dodecanedioyl Carnitine [peroxisome] ⇌ Dodecanedioyl Carnitine [cytosol]
   Genes: SLC25A20

160. Malonylcoa->Malonylcarnitine
   L-carnitine + malonyl-CoA ⇌ CoA + Malonyl Carnitine  (cytosol)
   Genes: CPT1A or CPT1C or CPT1B
   Evidence: PMID 12651823, 18192268

161. Transport of Malonyl Carnitine into Extra Cellular Space
   Malonyl Carnitine [cytosol] → Malonyl Carnitine [extracellular]

162. Succ->C4Dcc
   L-carnitine + succinyl-CoA ⇌ CoA + Succinyl Carnitine  (cytosol)
   Genes: CPT1A or CPT1C or CPT1B
   Evidence: PMID 15060085

163. Transport of Succinyl Carnitine into Cytosol
   Succinyl Carnitine [peroxisome] ⇌ Succinyl Carnitine [cytosol]
   Genes: SLC25A20

164. Transport of Succinyl Carnitine into the Extra Cellular Space
   Succinyl Carnitine [cytosol] → Succinyl Carnitine [extracellular]

165. Production of Glutaryl Carnitine
   H+ + L-carnitine + glutaryl-CoA ⇌ CoA + Glutaryl Carnitine  (cytosol)
   Genes: CPT1A or CPT1C or CPT1B
   Evidence: PMID 16602100

166. Transport of Glutaryl Carnitine into the Extra Cellular Fluid
   Glutaryl Carnitine [cytosol] → Glutaryl Carnitine [extracellular]

167. (3-Hydroxyisovalerylcoa->3-Hydroxyisovalerylcarnitine)
   L-carnitine + 3-Hydroxyisovaleryl Coenzyme A ⇌ CoA + 3-Hydroxy-Isovaleryl Carnitine  (cytosol)
   Genes: CPT1A or CPT1C or CPT1B

168. Transport of 3-Hydroxy-Isovaleryl Carnitine into Extra Cellular Space
   3-Hydroxy-Isovaleryl Carnitine [cytosol] → 3-Hydroxy-Isovaleryl Carnitine [extracellular]

169. Transport of 11-Octadecenoyl Carnitine into the Mitochondrial Matrix
   L-carnitine + 11-Octadecenoyl Coenzyme A ⇌ CoA + 11-Octadecenoyl Carnitine  (cytosol)
   Genes: CPT1A or CPT1C or CPT1B

170. Transport of 11-Octadecenoyl Carnitine into the Mitochondrial Matrix
   11-Octadecenoyl Carnitine [cytosol] ⇌ 11-Octadecenoyl Carnitine [mitochondria]
   Genes: SLC25A20

171. Transport of 11-Octadecenoyl Carnitine into the Mitochondrial Matrix
   CoA + 11-Octadecenoyl Carnitine ⇌ L-carnitine + 11-Octadecenoyl Coenzyme A  (mitochondria)
   Genes: CPT2

172. Transport of Octadecenoyl Coenzyme A into Mitochondrial Matrix
   CoA + Octadecenoyl Carnitine (Hypothetical, Position Of Double Bond Unknown) ⇌ L-carnitine + Octadecenoyl Coenzyme A  (mitochondria)
   Genes: CPT2

173. Fatty Acid Beta Oxidation (C18:1->C18:1Oh), Mitochondrial
   FAD + H2O + Octadecenoyl Coenzyme A → FADH2 + 3-Hydroxyoctadecenoyl Coenzyme A  (mitochondria)
   Genes: ACADVL and HADHA
   Evidence: PMID 9510849

174. Transport of 3-Hydroxyoctadecenoylcoa from Mitochondria into the Cytosol
   3-Hydroxyoctadecenoyl Coenzyme A [mitochondria] ⇌ 3-Hydroxyoctadecenoyl Coenzyme A [cytosol]
   Genes: DBI
   Evidence: PMID 20511713, 11859412, 16908521, 8001684

175. Beta Oxidation Fatty Acid, EC 4.2.1.74
   5 CoA + 4 FAD + 5 H2O + 5 NAD+ + 11-Octadecenoyl Coenzyme A → 5 acetyl-CoA + 4 FADH2 + 5 H+ + 5 NADH + octanoyl-CoA  (mitochondria)
   Genes: ACADM or ACADS

176. Fatty Acid Beta Oxidation (C18:1->C16:1), Mitochondrial
   CoA + FAD + H2O + NAD+ + 11-Octadecenoyl Coenzyme A → acetyl-CoA + FADH2 + H+ + NADH + palmitoleoyl-CoA  (mitochondria)
   Genes: ACADVL and HADHA and HADHB
   Evidence: PMID 20195903, 20490924

177. Beta Oxidation Fatty Acid, EC 4.2.1.74
   4 CoA + 3 FAD + 4 H2O + 4 NAD+ + palmitoleoyl-CoA → 4 acetyl-CoA + 3 FADH2 + 4 H+ + 4 NADH + octanoyl-CoA  (mitochondria)
   Genes: ACADM or ACADS

178. Fatty Acid Beta Oxidation (C16:1->C14:1), Mitochondrial
   CoA + FAD + H2O + NAD+ + palmitoleoyl-CoA → acetyl-CoA + FADH2 + H+ + NADH + 7-Tetradecenoyl Coenzyme A  (mitochondria)
   Genes: ACADVL and HADHA and HADHB
   Evidence: PMID 20195903, 20490924

179. Fatty Acid Beta Oxidation (C14:1->C12:1), Mitochondrial
   CoA + FAD + H2O + NAD+ + 7-Tetradecenoyl Coenzyme A → acetyl-CoA + FADH2 + H+ + NADH + 5-Dodecenoyl Coenzyme A  (mitochondria)
   Genes: ACADVL and HADHA and HADHB
   Evidence: PMID 20195903, 20490924

180. Fatty Acid Beta Oxidation (C12:1->C10:1), Mitochondrial
   CoA + FAD + H2O + NAD+ + 5-Dodecenoyl Coenzyme A → acetyl-CoA + FADH2 + H+ + NADH + trans-3-decenoyl-CoA  (mitochondria)
   Genes: ACADM and ECHS1 and HADH and ACAA2
   Evidence: PMID 20195903, 20490924

181. Fatty Acid Beta Oxidation (C14:1->C14:1Oh), Mitochondrial
   FAD + H2O + 7-Tetradecenoyl Coenzyme A → FADH2 + 3-Hydroxy Tetradecenoyl-7 Coenzyme A  (mitochondria)
   Genes: ACADVL and HADHA
   Evidence: PMID 21281499

182. Transport of 3-Hydroxytetradecenoyl Coenzyme A from Mitochondria into Cytosol
   3-Hydroxy Tetradecenoyl-7 Coenzyme A [mitochondria] ⇌ 3-Hydroxy Tetradecenoyl-7 Coenzyme A [cytosol]
   Genes: DBI
   Evidence: PMID 20511713, 11859412, 16908521, 8001684

183. Production of 3-Hydroxyhexadecenoylcoa
   FAD + H2O + palmitoleoyl-CoA → FADH2 + 3-Hydroxyhexadecenoyl Coenzyme A  (mitochondria)
   Genes: ACADVL and HADHA
   Evidence: PMID 9510849

184. Transport of 3-Hydroxyhexadecenoylcoa from Mitochondria into the Cytosol
   3-Hydroxyhexadecenoyl Coenzyme A [mitochondria] ⇌ 3-Hydroxyhexadecenoyl Coenzyme A [cytosol]
   Genes: DBI
   Evidence: PMID 20511713, 11859412, 16908521, 8001684

185. Transport of Octadecenoyl Coenzyme A into Mitochondrial Matrix
   L-carnitine + Octadecenoyl Coenzyme A ⇌ CoA + Octadecenoyl Carnitine (Hypothetical, Position Of Double Bond Unknown)  (cytosol)
   Genes: CPT1A or CPT1C or CPT1B

186. Transport of Octadecenoyl Coenzyme A into Mitochondrial Matrix
   Octadecenoyl Carnitine (Hypothetical, Position Of Double Bond Unknown) [cytosol] ⇌ Octadecenoyl Carnitine (Hypothetical, Position Of Double Bond Unknown) [mitochondria]
   Genes: SLC25A20

187. Beta Oxidation of Long Chain Fatty Acid, EC 1.3.99.3
   6 CoA + 6 FAD + 6 H2O + myristoyl-CoA + 6 NAD+ → 7 acetyl-CoA + 6 FADH2 + 6 H+ + 6 NADH  (mitochondria)
   Genes: ACADM or ACADS
   Evidence: PMID 2565344

188. Trans-Tetradec-2-Enoyl Coenzyme A Reductase, EC 1.3.1.38
   myristoyl-CoA + NADP+ ⇌ (2E)-tetradecenoyl-CoA + H+ + NADPH  (mitochondria)
   Genes: PECR or MECR
   Evidence: PMID 12654921

189. Acyl-CoA Oxidase, EC 1.3.3.6
   myristoyl-CoA + ubiquinone → (2E)-tetradecenoyl-CoA + ubiquinol  (mitochondria)
   Genes: ACOX3 or ACOX1
   Evidence: PMID 17603022, 1774065, 3597357, 6240978, 7876265

190. Fatty Acid Beta Oxidation (C14->C12), Mitochondrial
   CoA + FAD + H2O + myristoyl-CoA + NAD+ → acetyl-CoA + FADH2 + H+ + lauroyl-CoA + NADH  (mitochondria)
   Genes: ACADVL and HADHA and HADHB
   Evidence: PMID 20195903, 20490924

191. Trans-Dodec-2-Enoyl Coenzyme A Reductase, EC 1.3.1.38
   lauroyl-CoA + NADP+ ⇌ (2E)-dodecenoyl-CoA + H+ + NADPH  (mitochondria)
   Genes: PECR or MECR
   Evidence: PMID 12654921

192. Acyl-CoA Oxidase, EC 1.3.3.6
   lauroyl-CoA + ubiquinone → (2E)-dodecenoyl-CoA + ubiquinol  (mitochondria)
   Genes: ACOX3 or ACOX1
   Evidence: PMID 17603022, 1774065, 3597357, 6240978, 7876265

193. Fatty Acid Beta Oxidation (C12->C10), Mitochondrial
   CoA + FAD + H2O + lauroyl-CoA + NAD+ → acetyl-CoA + decanoyl-CoA + FADH2 + H+ + NADH  (mitochondria)
   Genes: ACADM and ECHS1 and HADH and ACAA2
   Evidence: PMID 20195903, 20490924

194. Acyl-CoA Oxidase, EC 1.3.3.6
   decanoyl-CoA + ubiquinone → (2E)-decenoyl-CoA + ubiquinol  (mitochondria)
   Genes: ACOX3 or ACOX1
   Evidence: PMID 17603022, 1774065, 3597357, 6240978, 7876265

195. Fatty Acid Beta Oxidation (C10->Ohc10), Mitochondrial
   decanoyl-CoA + FAD + H2O → (S)-hydroxydecanoyl-CoA + FADH2  (mitochondria)
   Genes: ACADM and ECHS1
   Evidence: PMID 1730577, 1912723, 7318031

196. Transport of (S)-3-Hydroxydecanoyl Coenzyme A from Mitochondria into the Cytosol
   (S)-hydroxydecanoyl-CoA [mitochondria] ⇌ (S)-hydroxydecanoyl-CoA [cytosol]
   Genes: DBI
   Evidence: PMID 20511713, 11859412, 16908521, 8001684

197. Fatty Acid Beta Oxidation (C10->C8), Mitochondrial
   CoA + decanoyl-CoA + FAD + H2O + NAD+ → acetyl-CoA + FADH2 + H+ + NADH + octanoyl-CoA  (mitochondria)
   Genes: ACADM and ECHS1 and HADH and ACAA2
   Evidence: PMID 20195903, 20490924

198. Fatty Acid Beta Oxidation (C12->Ohc12), Mitochondrial
   FAD + H2O + lauroyl-CoA → (S)-3-hydroxydodecanoyl-CoA + FADH2  (mitochondria)
   Genes: ACADM and ECHS1
   Evidence: PMID 1730577

199. Transport of (S)-3-Hydroxydodecanoyl Coenzyme A from Mitochondria into the Cytosol
   (S)-3-hydroxydodecanoyl-CoA [mitochondria] ⇌ (S)-3-hydroxydodecanoyl-CoA [cytosol]
   Genes: DBI
   Evidence: PMID 20511713, 11859412, 16908521, 8001684

200. Fatty Acid Beta Oxidation (C14->C14Oh), Mitochondrial
   FAD + H2O + myristoyl-CoA → (S)-3-hydroxytetradecanoyl-CoA + FADH2  (mitochondria)
   Genes: ACADVL and HADHA
   Evidence: PMID 11427448

201. Transport of (S)-3-Hydroxytetradecanoyl Coenzyme A from Mitochondria into the Cytosol
   (S)-3-hydroxytetradecanoyl-CoA [mitochondria] ⇌ (S)-3-hydroxytetradecanoyl-CoA [cytosol]
   Genes: DBI
   Evidence: PMID 20511713, 11859412, 16908521, 8001684

202. Beta Oxidation of Fatty Acid, EC 4.2.1.74
   5 CoA + 2 FAD + 5 H2O + linolenoyl-CoA + 5 NAD+ → 5 acetyl-CoA + 2 FADH2 + 5 H+ + 5 NADH + octanoyl-CoA  (mitochondria)
   Genes: ACADM or ACADS

203. Fatty Acid Beta Oxidation (C18:3->C16:3), Mitochondrial
   CoA + FAD + H2O + linolenoyl-CoA + NAD+ → acetyl-CoA + FADH2 + H+ + NADH + 7,10,13-Hexadecatrienoyl Coenzyme A  (mitochondria)
   Genes: ACADVL and HADHA and HADHB
   Evidence: PMID 20195903, 20490924

204. Fatty Acid Beta Oxidation (C16:3->C14:3), Mitochondrial
   CoA + FAD + H2O + NAD+ + 7,10,13-Hexadecatrienoyl Coenzyme A → acetyl-CoA + FADH2 + H+ + NADH + 5,8,11-Tetradecatrienoyl Coenzyme A  (mitochondria)
   Genes: ACADVL and HADHA and HADHB
   Evidence: PMID 20195903, 20490924

205. Hydrolysis of 7, 10, 13-Hexadecatrienoylcoa to 7, 10, 13-Hexadecatrienoic Acid, EC 3.1.2.2
   H2O + 7,10,13-Hexadecatrienoyl Coenzyme A → CoA + H+ + (Z,Z,Z)-7,10,13-Hexadecatrienoic Acid  (mitochondria)
   Genes: ACOT7 or ACOT8 or ACOT13 or ACOT2
   Evidence: PMID 11755680

206. Beta Oxidation Fatty Acid, EC 4.2.1.74
   5 CoA + 4 FAD + 5 H2O + 5 NAD+ + oleoyl-CoA → 5 acetyl-CoA + 4 FADH2 + 5 H+ + 5 NADH + octanoyl-CoA  (mitochondria)
   Genes: ACADM or ACADS

207. Aldehyde Dehydrogenase (Pristanal, NAD)
   H2O + NAD+ + 2(S)-pristanal → 2 H+ + NADH + pristanic acid  (cytosol)
   Genes: ALDH3A2
   Evidence: PMID 11591435, 8528251

208. Fatty-Acid- Coenzyme A Ligase, EC 6.2.1.3
   ATP + CoA + pristanic acid → AMP + PPi + Pristanoyl Coenzyme A  (cytosol)
   Genes: SLC27A2
   Evidence: PMID 11591435

209. RE3079, EC 1.14.13.30
   ATP + CoA + pristanic acid ⇌ AMP + PPi + (2R)-pristanoyl-CoA  (cytosol)
   Evidence: PMID 11356164

210. Transport into the Mitochondria (Carnitine)
   eicosanoylcarnitine [cytosol] ⇌ eicosanoylcarnitine [mitochondria]
   Genes: SLC25A20

211. C160 Transport into the Mitochondria
   L-palmitoylcarnitine [cytosol] ⇌ L-palmitoylcarnitine [mitochondria]
   Genes: SLC25A20
   Evidence: PMID 14598172

212. C180 Transport into the Mitochondria
   stearoylcarnitine [cytosol] ⇌ stearoylcarnitine [mitochondria]
   Genes: SLC25A20
   Evidence: PMID 14598172

213. Arachidonic Acid Transport into the Mitochondria
   arachidonyl-carnitine [cytosol] ⇌ arachidonyl-carnitine [mitochondria]
   Genes: SLC25A20
   Evidence: PMID 14598172

214. C226 Transport into the Mitochondria
   docosahexaenoylcarnitine [cytosol] ⇌ docosahexaenoylcarnitine [mitochondria]
   Evidence: PMID 14598172

215. Transport into the Mitochondria (Carnitine)
   (7Z,10Z,13Z,16Z,19Z)-docosapentaenoylcarnitine [cytosol] ⇌ (7Z,10Z,13Z,16Z,19Z)-docosapentaenoylcarnitine [mitochondria]
   Genes: SLC25A20

216. Transport into the Mitochondria (Carnitine), EC 3.5.4.12
   (4Z,7Z,10Z,13Z,16Z)-docosapentaenoylcarnitine [cytosol] ⇌ (4Z,7Z,10Z,13Z,16Z)-docosapentaenoylcarnitine [mitochondria]
   Genes: SLC25A20

217. Transport of 2, 6 Dimethylheptanoyl Carnitine, Mitochondrial, EC 2.5.1.1
   2,6-dimethylheptanoyl-carnitine [cytosol] ⇌ 2,6-dimethylheptanoyl-carnitine [mitochondria]

218. 4, 8 Dimethylnonanoyl Carnitine Transport, Mitochondrial, EC 2.3.1.21
   4,8-dimethylnonanoylcarnitine [cytosol] ⇌ 4,8-dimethylnonanoylcarnitine [mitochondria]
   Evidence: PMID 9299016, 9819701

219. Transport of 8Z,11Z,14Z,17Z-Eicosatetraenoylcarnitine, Mitochondrial
   (8Z,11Z,14Z,17Z)-eicosatetraenoylcarnitine [cytosol] ⇌ (8Z,11Z,14Z,17Z)-eicosatetraenoylcarnitine [mitochondria]
   Genes: SLC25A20

220. Fatty-Acyl-Acp Hydrolase, EC 3.1.2.14
   dodecanoyl-[ACP] + H2O ⇌ [ACP] + H+ + lauric acid  (cytosol)
   Genes: OLAH
   Evidence: PMID 9159116

221. Fatty-Acyl-Acp Hydrolase, EC 3.1.2.14
   H2O + tetradecanoyl-[ACP] ⇌ [ACP] + H+ + myristic acid  (cytosol)
   Genes: OLAH
   Evidence: PMID 9159116

222. Fatty-Acyl-Acp Hydrolase, EC 3.1.2.14
   H2O + Cis-Tetradec-7-Enoyl-[Acyl-Carrier Protein] (N-C14:1) ⇌ (9E)-tetradecenoic acid + [ACP] + H+  (cytosol)
   Genes: OLAH
   Evidence: PMID 9159116

223. Fatty-Acyl-Acp Hydrolase, EC 3.1.2.14
   H2O + Cis-Hexadec-9-Enoyl-[Acyl-Carrier Protein] (N-C16:1) ⇌ [ACP] + H+ + palmitolate  (cytosol)
   Genes: OLAH
   Evidence: PMID 9159116

224. Fatty-Acyl-Acp Hydrolase, EC 3.1.2.14
   H2O + Octadecanoyl-ACP (N-C18:0ACP) ⇌ [ACP] + H+ + stearate  (cytosol)
   Genes: OLAH
   Evidence: PMID 9159116

225. Fatty-Acyl-Acp Hydrolase, EC 3.1.2.14
   H2O + Cis-Octadec-11-Enoyl-[Acyl-Carrier Protein] (N-C18:1) ⇌ [ACP] + H+ + oleate  (cytosol)
   Genes: OLAH
   Evidence: PMID 9159116

226. Fatty-Acyl-Acp Hydrolase, EC 3.1.2.14
   H2O + Linoleic Acid ACP (All Cis) ⇌ [ACP] + H+ + linoleate  (cytosol)
   Evidence: PMID 9159116

227. Fatty-Acyl-Acp Hydrolase, EC 3.1.2.14
   H2O + Linoelaidic Acid ACP (All Trans) ⇌ (6Z,9Z)-octadecadienoic acid + [ACP] + H+  (cytosol)
   Evidence: PMID 9159116

228. Fatty-Acyl-Acp Hydrolase, EC 3.1.2.14
   H2O + Octadecynoyl-ACP (N-C18:2ACP) ⇌ [ACP] + H+ + Octadecadienoate (N-C18:2)  (cytosol)
   Genes: OLAH
   Evidence: PMID 9159116

229. Long-Chain-Fatty-Acid---Coa Ligase, EC 6.2.1.3
   ATP + CoA + palmitolate → AMP + PPi + (2E)-hexadecenoyl-CoA  (cytosol)
   Genes: ACSL4 or ACSL3 or ACSBG2 or SLC27A2 or ACSL1 or ACSL6 or ACSL5
   Evidence: PMID 8584017

230. Fatty-Acid- Coenzyme A Ligase, EC 6.2.1.3
   ATP + CoA + elaidate ⇌ (2E)-octadecenoyl-CoA + AMP + PPi  (cytosol)
   Genes: ACSL1
   Evidence: PMID 15292367

231. Fatty-Acid- Coenzyme A Ligase, EC 6.2.1.3
   ATP + CoA + linolenate ⇌ AMP + linolenoyl-CoA + PPi  (cytosol)
   Genes: ACSL1
   Evidence: PMID 15292367

232. Fatty-Acid- Coenzyme A Ligase, EC 6.2.1.3
   ATP + CoA + Phytanate ⇌ AMP + phytanoyl-CoA + PPi  (cytosol)
   Genes: SLC27A2

233. Fatty-Acid- Coenzyme A Ligase (N-C26:0), EC 6.2.1.3
   ATP + cerotic acid + CoA ⇌ AMP + hexacosanoyl-CoA + PPi  (cytosol)
   Genes: ACSL1
   Evidence: PMID 15292367

234. Fatty-Acid- Coenzyme A Ligase (Butanoate), Mitochondrial, EC 6.2.1.2
   ATP + CoA + butyrate → AMP + butyryl-CoA + PPi  (mitochondria)
   Genes: ACSM1
   Evidence: PMID 11470804, 3297476

235. Beta Oxidation of Long Chain Fatty Acid, EC 1.3.99.3
   CoA + H2O + NAD+ + 4,8 Dimethylnonanoyl Coenzyme A → acetyl-CoA + H+ + NADH + 2,6 Dimethylheptanoyl Coenzyme A  (mitochondria)
   Genes: ACADM
   Evidence: PMID 9819701

236. Beta Oxidation of Long Chain Fatty Acid (Odd Chain), EC 1.3.99.3
   7 CoA + 7 FAD + 7 H2O + heptadecanoyl-CoA + 7 NAD+ → 7 acetyl-CoA + 7 FADH2 + 7 H+ + 7 NADH + propanoyl-CoA  (mitochondria)
   Genes: ACADM
   Evidence: PMID 2565344

237. Beta Oxidation of Long Chain Fatty Acid, EC 4.2.1.74
   CoA + eicosanoyl-CoA + FAD + H2O + NAD+ → acetyl-CoA + FADH2 + H+ + NADH + stearoyl-CoA  (mitochondria)
   Genes: ACADM or ACADS

238. Beta Oxidation of Long Chain Fatty Acid, EC 1.3.99.3
   CoA + FAD + H2O + NAD+ + stearoyl-CoA → acetyl-CoA + FADH2 + H+ + NADH + palmitoyl-CoA  (mitochondria)
   Genes: ACADM or ACADS
   Evidence: PMID 2565344, 3035565

239. Beta Oxidation of Long Chain Fatty Acid, EC 1.3.99.3
   7 CoA + 7 FAD + 7 H2O + 7 NAD+ + palmitoyl-CoA → 8 acetyl-CoA + 7 FADH2 + 7 H+ + 7 NADH  (mitochondria)
   Genes: ACADM or ACADS
   Evidence: PMID 2565344, 3035565

240. Beta Oxidation of Long Chain Fatty Acid, EC 4.2.1.74
   4 CoA + 4 FAD + 4 H2O + 4 NAD+ + palmitoyl-CoA → 4 acetyl-CoA + 4 FADH2 + 4 H+ + 4 NADH + octanoyl-CoA  (mitochondria)
   Genes: ACADM or ACADS

241. Palmitoyl Coenzyme A:Oxygen 2-Oxidoreductase, EC 1.3.99.3
   palmitoyl-CoA + ubiquinone → (2E)-hexadecenoyl-CoA + ubiquinol  (mitochondria)
   Genes: ACADVL or ACOX3 or ACADL or ACADM or ACOX1
   Evidence: PMID 17603022, 1774065, 3597357, 6240978, 7876265

242. Fatty Acid Beta Oxidation (C16->C14), Mitochondrial
   CoA + FAD + H2O + NAD+ + palmitoyl-CoA → acetyl-CoA + FADH2 + H+ + myristoyl-CoA + NADH  (mitochondria)
   Genes: ACADVL and HADHA and HADHB
   Evidence: PMID 20195903, 20490924

243. Fatty Acid Beta Oxidation (C16->C16Oh), Mitochondrial
   FAD + H2O + palmitoyl-CoA → FADH2 + 3-Hydroxyhexadecanoyl Coenzyme A  (mitochondria)
   Genes: ACADVL and HADHA
   Evidence: PMID 9510849

244. Transport of 3-Hydroxyhexadecanoylcoa from Mitochondria into the Cytosol
   3-Hydroxyhexadecanoyl Coenzyme A [mitochondria] ⇌ 3-Hydroxyhexadecanoyl Coenzyme A [cytosol]
   Genes: DBI
   Evidence: PMID 20511713, 11859412, 16908521, 8001684

245. Fatty Acid Beta Oxidation (C18->C18Oh), Mitochondrial
   FAD + H2O + stearoyl-CoA → FADH2 + (S)-3-Hydroxyoctadecanoyl Coenzyme A  (mitochondria)
   Genes: ACADVL and HADHA
   Evidence: PMID 11751554

246. Transport of (S)-3-Hydroxyoctadecanoyl Coenzyme A from Mitochondria into the Cytosol
   (S)-3-Hydroxyoctadecanoyl Coenzyme A [mitochondria] ⇌ (S)-3-Hydroxyoctadecanoyl Coenzyme A [cytosol]
   Genes: DBI
   Evidence: PMID 20511713, 11859412, 16908521, 8001684

247. Beta Oxidation of Fatty Acid, EC 4.2.1.74
   CoA + dihomo-gamma-linolenoyl-CoA + FAD + H2O + NAD+ → acetyl-CoA + FADH2 + gamma-linolenoyl-CoA + H+ + NADH  (mitochondria)
   Genes: ACADM or ACADS

248. Beta Oxidation of Fatty Acid, EC 4.2.1.74
   5 CoA + gamma-linolenoyl-CoA + 5 H2O + 5 NAD+ + 2 O2 → 5 acetyl-CoA + 5 H+ + 2 H2O2 + 5 NADH + octanoyl-CoA  (mitochondria)
   Genes: ACADM or ACADS

249. Fatty Acid Beta Oxidation (C18:3->C16:3), Mitochondrial
   CoA + FAD + gamma-linolenoyl-CoA + H2O + NAD+ → acetyl-CoA + FADH2 + H+ + NADH + 4,7,10-Hexadecatrienoyl Coenzyme A  (mitochondria)
   Genes: ACADVL and HADHA and HADHB
   Evidence: PMID 20195903, 20490924

250. Fatty Acid Beta Oxidation (C16:3->C16:4), Mitochondrial
   FAD + 4,7,10-Hexadecatrienoyl Coenzyme A → FADH2 + 2,4,7,10-Hexadecatetraenoyl Coenzyme A  (mitochondria)
   Genes: ACADVL

251. Fatty Acid Beta Oxidation (C16:4->C16:3), Mitochondrial
   H+ + NADPH + 2,4,7,10-Hexadecatetraenoyl Coenzyme A → NADP+ + 3,7,10-Hexadecatrienoyl Coenzyme A  (mitochondria)
   Genes: DECR1
   Evidence: PMID 7818482

252. Isomerization (C16:3), Mitochondrial
   3,7,10-Hexadecatrienoyl Coenzyme A → 2,7,10-Hexadecatrienoyl Coenzyme A  (mitochondria)
   Genes: ECI1

253. Fatty Acid Beta Oxidation (C16:3->C14:2), Mitochondrial
   CoA + H2O + NAD+ + 2,7,10-Hexadecatrienoyl Coenzyme A → acetyl-CoA + H+ + NADH + 5,8-Tetradecadienoyl Coenzyme A  (mitochondria)
   Genes: HADHA and HADHB
   Evidence: PMID 20195903, 20490924

254. Fatty Acid Beta Oxidation (C14:2->C12:2), Mitochondrial
   CoA + FAD + H2O + NAD+ + 5,8-Tetradecadienoyl Coenzyme A → acetyl-CoA + FADH2 + H+ + NADH + 3,6-Dodecadienoyl Coenzyme A  (mitochondria)
   Genes: ACADVL and HADHA and HADHB
   Evidence: PMID 20195903, 20490924

255. Isomerization (C12:2), Mitochondrial
   3,6-Dodecadienoyl Coenzyme A → 2,6-Dodecadienoyl Coenzyme A  (mitochondria)
   Genes: ECI1

256. Fatty Acid Beta Oxidation (C12:2->C10:1), Mitochondrial
   CoA + H2O + NAD+ + 2,6-Dodecadienoyl Coenzyme A → 4-cis-decenoyl-CoA + acetyl-CoA + H+ + NADH  (mitochondria)
   Genes: ECHS1 and HADH and ACAA2
   Evidence: PMID 20195903, 20490924

257. Acyl Coenzyme A Oxidase, EC 1.3.3.6
   4-cis-decenoyl-CoA + O2 → 2-trans-4-cis-decadienoyl-CoA + H2O2  (mitochondria)
   Genes: ACOX1
   Evidence: PMID 11356164, 7775433

258. Reduction (C10:2->C10:1), Mitochondrial
   2-trans-4-cis-decadienoyl-CoA + H+ + NADPH → NADP+ + trans-3-decenoyl-CoA  (mitochondria)
   Genes: DECR1
   Evidence: PMID 7818482

259. Beta Oxidation Fatty Acid, EC 4.2.1.74
   (8Z,11Z,14Z,17Z)-eicosatetraenoyl-CoA + CoA + FAD + H2O + NAD+ → (6Z,9Z,12Z,15Z)-octadecatetraenoyl-CoA + acetyl-CoA + FADH2 + H+ + NADH  (mitochondria)
   Genes: ACADM or ACADS

260. Beta Oxidation of Fatty Acid, EC 4.2.1.74
   (4Z,7Z,10Z,13Z,16Z)-docosapentaenoyl-CoA + 2 CoA + 2 H2O + 2 NAD+ → 2 acetyl-CoA + gamma-linolenoyl-CoA + 2 H+ + 2 NADH  (mitochondria)
   Genes: ACADM or ACADS

261. Beta Oxidation of Long Chain Fatty Acid, EC 4.2.1.74
   (4Z,7Z,10Z,13Z,16Z)-docosapentaenoyl-CoA + CoA + H2O + NAD+ + O2 → (5Z,8Z,11Z,14Z,17Z)-eicosapentaenoyl-CoA + acetyl-CoA + H+ + H2O2 + NADH  (mitochondria)
   Genes: ACADM or ACADS

262. Beta Oxidation of Fatty Acid, EC 4.2.1.74
   (5Z,8Z,11Z,14Z,17Z)-eicosapentaenoyl-CoA + CoA + H2O + NAD+ → (6Z,9Z,12Z,15Z)-octadecatetraenoyl-CoA + acetyl-CoA + H+ + NADH  (mitochondria)
   Genes: ACADM or ACADS

263. Beta Oxidation of Long Chain Fatty Acid, EC 4.2.1.74
   (4Z,7Z,10Z,13Z,16Z,19Z)-docosahexaenoyl-CoA + CoA + H2O + NAD+ → (5Z,8Z,11Z,14Z,17Z)-eicosapentaenoyl-CoA + acetyl-CoA + H+ + NADH  (mitochondria)
   Genes: ACADM or ACADS
   Evidence: PMID 2565344, 3035565

264. Beta Oxidation of Long Chain Fatty Acid, EC 4.2.1.74
   (15Z)-tetracosenoyl-CoA + 3 CoA + 3 H2O + 3 NAD+ + 3 O2 → 3 acetyl-CoA + 3 H+ + 3 H2O2 + 3 NADH + oleoyl-CoA  (peroxisome)
   Genes: (ACAA1 and HSD17B4 and ACOX1) or (ACAA1 and EHHADH and ACOX1)

265. Acetyl Coenzyme A C-Acyltransferase, EC 2.3.1.16
   3-oxo-(6Z,9Z,12Z)-octadecatrienoyl-CoA + CoA ⇌ (4Z,7Z,10Z)-hexadecatrienoyl-CoA + acetyl-CoA  (peroxisome)
   Genes: ACAA1
   Evidence: PMID 10407780, 7775433

266. Acetyl Coenzyme A C-Acyltransferase, EC 2.3.1.16
   3-oxo-all-cis-6,9,12,15,18-tetracosapentaenoyl-CoA + CoA + 2 H+ ⇌ acetyl-CoA + (7Z,10Z,13Z,16Z)-docosatetraenoyl-CoA  (peroxisome)
   Genes: ACAA1
   Evidence: PMID 11734209

267. Beta Oxidation of Long Chain Fatty Acid, EC 4.2.1.74
   CoA + H2O + NAD+ + O2 + (7Z,10Z,13Z,16Z)-docosatetraenoyl-CoA → acetyl-CoA + arachidonyl-CoA + H+ + H2O2 + NADH  (peroxisome)
   Genes: (ACAA1 and HSD17B4 and ACOX1) or (ACAA1 and EHHADH and ACOX1)

268. Palmitoyl Coenzyme A:L-Carnitine O-Palmitoyltransferase, EC 2.3.1.21
   arachidonyl-CoA + L-carnitine → CoA + arachidonyl-carnitine  (peroxisome)
   Genes: CPT1A and CPT2
   Evidence: PMID 1735445, 1988962, 2355017, 6361812, 7892212

269. Peroxisomal Acyl Coenzyme A Thioesterase, EC 4.1.1.65
   H2O + (7Z,10Z,13Z,16Z)-docosatetraenoyl-CoA → CoA + H+ + adrenic acid  (peroxisome)
   Genes: ACOT2
   Evidence: PMID 10944470

270. Beta Oxidation of Long Chain Fatty Acid, EC 4.2.1.74
   (9Z,12Z,15Z,18Z)-tetracosatetraenoyl-CoA + CoA + H2O + NAD+ + O2 → acetyl-CoA + H+ + H2O2 + NADH + (7Z,10Z,13Z,16Z)-docosatetraenoyl-CoA  (peroxisome)
   Genes: (ACAA1 and HSD17B4 and ACOX1) or (ACAA1 and EHHADH and ACOX1)

271. Beta Oxidation of Long Chain Fatty Acid, EC 4.2.1.74
   (9Z,12Z,15Z,18Z,21Z)-tetracosapentaenoyl-CoA + CoA + H2O + NAD+ + O2 → acetyl-CoA + H+ + H2O2 + NADH + (7Z,10Z,13Z,16Z,19Z)-docosapentaenoyl-CoA  (peroxisome)
   Genes: (ACAA1 and HSD17B4 and ACOX1) or (ACAA1 and EHHADH and ACOX1)

272. Beta Oxidation of Long Chain Fatty Acid, EC 4.2.1.74
   (6Z,9Z,12Z,15Z,18Z)-tetracosapentaenoyl-CoA + CoA + H2O + NAD+ + O2 → (4Z,7Z,10Z,13Z,16Z)-docosapentaenoyl-CoA + acetyl-CoA + H+ + H2O2 + NADH  (peroxisome)
   Genes: (ACAA1 and HSD17B4 and ACOX1) or (ACAA1 and EHHADH and ACOX1)

273. Beta Oxidation of Long Chain Fatty Acid, EC 4.2.1.74
   (4Z,7Z,10Z,13Z,16Z)-docosapentaenoyl-CoA + 2 CoA + 2 H2O + 2 NAD+ → 2 acetyl-CoA + gamma-linolenoyl-CoA + 2 H+ + 2 NADH  (peroxisome)
   Genes: (ACAA1 and HSD17B4 and ACOX1) or (ACAA1 and EHHADH and ACOX1)

274. Beta Oxidation of Long Chain Fatty Acid, EC 4.2.1.74
   5 CoA + gamma-linolenoyl-CoA + 5 H2O + 5 NAD+ + 2 O2 → 5 acetyl-CoA + 5 H+ + 2 H2O2 + 5 NADH + octanoyl-CoA  (peroxisome)
   Genes: (ACAA1 and HSD17B4 and ACOX1) or (ACAA1 and EHHADH and ACOX1)

275. Octanoyl Coenzyme A:L-Carnitine O-Octanoyltransferase, EC 2.3.1.137
   L-carnitine + octanoyl-CoA → CoA + L-octanoylcarnitine  (peroxisome)
   Genes: CROT
   Evidence: PMID 1735445, 1988962, 2355017, 6361812, 7892212

276. Fatty Acid Beta Oxidation (C8->C6), Peroxisomal
   CoA + H2O + NAD+ + O2 + octanoyl-CoA → acetyl-CoA + H+ + H2O2 + hexanoyl-CoA + NADH  (peroxisome)
   Genes: ACAA1 and EHHADH and HSD17B4 and ACOX1
   Evidence: PMID 11411544

277. Fatty Acid Beta Oxidation (C6->C4), Peroxisomal
   CoA + H2O + hexanoyl-CoA + NAD+ + O2 → acetyl-CoA + butyryl-CoA + H+ + H2O2 + NADH  (peroxisome)
   Genes: ACAA1 and EHHADH and HSD17B4 and ACOX1
   Evidence: PMID 11356164

278. Acylcoa Hydrolase, Peroxisome
   H2O + hexanoyl-CoA ⇌ CoA + H+ + Hexanoate (N-C6:0)  (peroxisome)

279. Beta Oxidation of Long Chain Fatty Acid, EC 4.2.1.74
   (4Z,7Z,10Z,13Z,16Z)-docosapentaenoyl-CoA + CoA + H2O + NAD+ + O2 → acetyl-CoA + H+ + H2O2 + NADH + (5Z,8Z,11Z,14Z,17Z)-eicosapentaenoyl-CoA  (peroxisome)
   Genes: (ACAA1 and HSD17B4 and ACOX1) or (ACAA1 and EHHADH and ACOX1)

280. Beta Oxidation of Long Chain Fatty Acid, EC 4.2.1.74
   CoA + H2O + NAD+ + (5Z,8Z,11Z,14Z,17Z)-eicosapentaenoyl-CoA → acetyl-CoA + H+ + NADH + (6Z,9Z,12Z,15Z)-octadecatetraenoyl-CoA  (peroxisome)
   Genes: (ACAA1 and EHHADH and ACOX1) or (ACAA1 and HSD17B4 and ACOX1)

281. Beta Oxidation of Long Chain Fatty Acid, EC 4.2.1.74
   5 CoA + 5 H2O + 5 NAD+ + O2 + (6Z,9Z,12Z,15Z)-octadecatetraenoyl-CoA → 5 acetyl-CoA + 5 H+ + H2O2 + 5 NADH + octanoyl-CoA  (peroxisome)
   Genes: (ACAA1 and HSD17B4 and ACOX1) or (ACAA1 and EHHADH and ACOX1)

282. Fatty Acid Beta Oxidation (C18:4->C16:4), Peroxisomal
   CoA + H2O + NAD+ + O2 + (6Z,9Z,12Z,15Z)-octadecatetraenoyl-CoA → acetyl-CoA + H+ + H2O2 + NADH + 4,7,10,13-Hexadecatetraenoyl Coenzyme A  (peroxisome)
   Genes: ACAA1 and EHHADH and HSD17B4 and ACOX1
   Evidence: PMID 20558530

283. Fatty Acid Beta Oxidation (C16:4->C16:5), Peroxisomal
   O2 + 4,7,10,13-Hexadecatetraenoyl Coenzyme A → H2O2 + 2,4,7,10,13-Hexadecapentaenoyl Coenzyme A  (peroxisome)
   Genes: ACOX1
   Evidence: PMID 18536048, 17458872

284. Fatty Acid Beta Oxidation (C16:5->C16:4), Peroxisomal
   H+ + NADPH + 2,4,7,10,13-Hexadecapentaenoyl Coenzyme A → NADP+ + 3,7,10,13-Hexadecatetraenoyl Coenzyme A  (peroxisome)
   Genes: DECR2 or DECR2
   Evidence: PMID 11514237

285. Isomerization (C16:4), Peroxisomal
   3,7,10,13-Hexadecatetraenoyl Coenzyme A → 2,7,10,13-Hexadecatetraenoyl Coenzyme A  (peroxisome)
   Genes: EHHADH or ECI2
   Evidence: PMID 2303409, 10419495

286. Fatty Acid Beta Oxidation (C16:4->C14:3), Peroxisomal
   CoA + H2O + NAD+ + 2,7,10,13-Hexadecatetraenoyl Coenzyme A → acetyl-CoA + H+ + NADH + 5,8,11-Tetradecatrienoyl Coenzyme A  (peroxisome)
   Genes: ACAA1 and EHHADH and HSD17B4
   Evidence: PMID 7876265, 20558530

287. Fatty Acid Beta Oxidation (C14:3->C12:3), Peroxisomal
   CoA + H2O + NAD+ + O2 + 5,8,11-Tetradecatrienoyl Coenzyme A → acetyl-CoA + H+ + H2O2 + NADH + 3,6,9-Dodecatrienoyl Coenzyme A  (peroxisome)
   Genes: ACAA1 and EHHADH and HSD17B4 and ACOX1
   Evidence: PMID 20558530

288. Isomerization (C12:3), Peroxisomal
   3,6,9-Dodecatrienoyl Coenzyme A → 2,6,9-Dodecatrienoyl Coenzyme A  (peroxisome)
   Genes: EHHADH or ECI2
   Evidence: PMID 2303409, 10419495

289. Fatty Acid Beta Oxidation (C12:3->C10:2), Peroxisomal
   CoA + H2O + NAD+ + 2,6,9-Dodecatrienoyl Coenzyme A → acetyl-CoA + H+ + NADH + 4,7-Decadienoyl Coenzyme A  (peroxisome)
   Genes: ACAA1 and EHHADH and HSD17B4
   Evidence: PMID 20558530, 20064629

290. Fatty Acid Beta Oxidation (C10:2->C10:3), Peroxisomal
   O2 + 4,7-Decadienoyl Coenzyme A → H2O2 + 2,4,7-Decatrienoyl Coenzyme A  (peroxisome)
   Genes: ACOX1
   Evidence: PMID 18536048, 17458872

291. Fatty Acid Beta Oxidation (C10:3->C10:2), Peroxisomal
   H+ + NADPH + 2,4,7-Decatrienoyl Coenzyme A → NADP+ + 3,7-Decadienoyl Coenzyme A  (peroxisome)
   Genes: DECR2 or DECR2
   Evidence: PMID 11514237

292. Isomerization (C10:2), Peroxisomal
   3,7-Decadienoyl Coenzyme A → 2,7-Decadienoyl Coenzyme A  (peroxisome)
   Genes: EHHADH or ECI2
   Evidence: PMID 2303409, 10419495

293. Fatty Acid Beta Oxidation (C10:2->C8:1), Peroxisomal
   CoA + H2O + NAD+ + 2,7-Decadienoyl Coenzyme A → acetyl-CoA + H+ + NADH + 5-Octenoyl Coenzyme A  (peroxisome)
   Genes: ACAA1 and EHHADH and HSD17B4
   Evidence: PMID 20558530

294. Fatty Acid Beta Oxidation (C8:1->C6:1), Peroxisomal
   CoA + H2O + NAD+ + O2 + 5-Octenoyl Coenzyme A → acetyl-CoA + H+ + H2O2 + NADH + 3-Hexenoyl Coenzyme A  (peroxisome)
   Genes: ACAA1 and EHHADH and HSD17B4 and ACOX1
   Evidence: PMID 20558530

295. Isomerization (C6:1), Peroxisomal
   3-Hexenoyl Coenzyme A → (2E)-hexenoyl-CoA  (peroxisome)
   Genes: EHHADH or ECI2
   Evidence: PMID 2303409, 10419495

296. Fatty Acid Beta Oxidation (C6:1->C4:0), Peroxisomal
   (2E)-hexenoyl-CoA + CoA + H2O + NAD+ → acetyl-CoA + butyryl-CoA + H+ + NADH  (peroxisome)
   Genes: ACAA1 and EHHADH and HSD17B4
   Evidence: PMID 20064629

Subsystem: Fatty acid oxidation